One subsystem of output_orthofinder_from_ec042 (PaulineGHG/aucomana), a genome-scale metabolic model of an organism or community that the file does not name: 6 reactions and 5 genes.

- NAD+ + H2O => AMP + β-nicotinamide D-ribonucleotide + 2 H+ in the cytosol. NADH pyrophosphatase, encoded by UTI89_C3823.
- nicotinamide + H2O => ammonium + nicotinate in the cytosol. pyrazinamidase/nicotinamidase, encoded by UTI89_C1964.
- nicotinate + ATP + 5-phospho-α-D-ribose 1-diphosphate + H2O => β-nicotinate D-ribonucleotide + diphosphate + ADP + phosphate in the cytosol. nicotinate phosphoribosyltransferase, encoded by UTI89_C1003.
- β-nicotinate D-ribonucleotide + ATP + H+ => nicotinate adenine dinucleotide + diphosphate in the cytosol. nicotinate-nucleotide adenylyltransferase, encoded by UTI89_C0642.
- ATP + L-glutamine + nicotinate adenine dinucleotide + H2O => H+ + L-glutamate + AMP + diphosphate + NAD+ in the cytosol. NH3-dependent NAD(+) synthetase, encoded by UTI89_C1934.
- nicotinate adenine dinucleotide + ammonium + ATP => H+ + AMP + diphosphate + NAD+ in the cytosol. NH3-dependent NAD(+) synthetase, encoded by UTI89_C1934.

Genes: UTI89_C1934, UTI89_C3823, UTI89_C0642, UTI89_C1964, UTI89_C1003

Subsystem: NAD salvage pathway I (PNC VI cycle)